Vitamin B12 metabolism in Acinetobacter baumannii IS 116
Subsystem of AGORA2 Acinetobacter baumannii IS 116, a genome-scale metabolic model of Acinetobacter baumannii IS 116, version 2.01. It holds 13 reactions and 8 genes.

1. Cobinamide adenyltransferase, EC 2.5.1.17
   ATP + Cobinamide + H+ ⇌ Adenosyl cobinamide + triphosphate(5-)  (cytosol)
   MetaNetX MNXR81868

2. Adenosyl cobinamide kinase, EC 2.7.1.156
   Adenosyl cobinamide + ATP → Adenosyl cobinamide phosphate + ADP + H+  (cytosol)
   Genes: ACINIS116_RS11605
   MetaNetX MNXR81559

3. Adenosyl cobinamide phosphate guanyltransferase, EC 2.7.1.156
   Adenosyl cobinamide phosphate + GTP + H+ → Adenosine-GDP-cobinamide + Diphosphate  (cytosol)
   Genes: 903912.3.1413_35.peg
   MetaNetX MNXR356

4. Adenosylcobalamin 5-phosphate synthase, EC 3.1.3.73
   Adenosine-GDP-cobinamide + N1-(alpha-D-ribosyl)-5,6-dimethylbenzimidazole → Adenosylcobalamin + GMP + H+  (cytosol)
   Genes: 903912.3.1409_38.peg
   MetaNetX MNXR81563

5. Adenosyl cobinamide kinase (GTP), EC 2.7.1.156
   Adenosyl cobinamide + GTP → Adenosyl cobinamide phosphate + GDP + H+  (cytosol)
   Genes: ACINIS116_RS11605
   MetaNetX MNXR85460

6. Oxygen Independent coproporphyrinogen-III oxidase, EC 1.3.99.22
   2 S-Adenosyl-L-methionine + Coproporphyrinogen III → 2 CO2 + 2 5-Deoxyadenosine + 2 L-methionine + Protoporphyrinogen IX  (cytosol)
   MetaNetX MNXR1273

7. protoporphyrinogen oxidase (anaerobic), EC 1.3.3.4
   3 Fumarate + Protoporphyrinogen IX → Protoporphyrin + 3 Succinate  (cytosol)
   MetaNetX MNXR69778

8. cob(I)yrinic acid a,c-diamide adenosyltransferase, EC 2.5.1.17
   ATP + Cob(I)yrinate a,c diamide + H+ → Adenosyl cobyrinate diamide + triphosphate(5-)  (cytosol)
   Genes: 903912.3.2559_30.peg
   MetaNetX MNXR82082

9. alpha-ribazole 5-phosphate phosphatase, EC 3.1.3.-
   N1-(5-Phospho-alpha-D-ribosyl)-5,6-dimethylbenzimidazole + H2O → phosphate + N1-(alpha-D-ribosyl)-5,6-dimethylbenzimidazole  (cytosol)
   Genes: ACINIS116_RS11595
   MetaNetX MNXR4671

10. S adenosyl L methionine uroporphyrinogen III C methyltransferase
   S-Adenosyl-L-methionine + Uroporphyrinogen III ⇌ S-Adenosyl-L-homocysteine + H+ + Precorrin 1  (cytosol)
   Genes: ACINIS116_RS09890
   MetaNetX MNXR5475

11. S adenosyl L methionine precorrin 1 C methyltransferase
   S-Adenosyl-L-methionine + Precorrin 1 ⇌ S-Adenosyl-L-homocysteine + dihydrosirohydrochlorin  (cytosol)
   Genes: ACINIS116_RS09890
   MetaNetX MNXR6043

12. sirohydrochlorin dehydrogenase (NAD), EC 1.3.1.76, 2.1.1.107
   dihydrosirohydrochlorin + NAD+ → H+ + NADH + sirohydrochlorin  (cytosol)
   Genes: 903912.3.1024_1_2.peg or 903912.3.1024_1_2.peg or 903912.3.1054_1_2.peg or 903912.3.1054_1_2.peg
   MetaNetX MNXR69898

13. sirohydrochlorin ferrochelatase, EC 2.1.1.107, 1.3.1.76, 4.99.1.4
   Fe2+ + sirohydrochlorin → 3 H+ + Siroheme  (cytosol)
   Genes: ACINIS116_RS09890
   MetaNetX MNXR69900

Genes: 903912.3.1413_35.peg, ACINIS116_RS11605, 903912.3.1409_38.peg, 903912.3.2559_30.peg, ACINIS116_RS09890, ACINIS116_RS11595, 903912.3.1024_1_2.peg, 903912.3.1054_1_2.peg